SRR9275175.asm1 (Gibbons-Lab/2021_microbiome_course_data): Folate biosynthesis
Organism: an organism or community that the file does not name
6 reactions and 4 genes.
The model file names no subsystems; reactions are grouped by the subsystem or pathway that their identifiers have in BiGG, VMH, KEGG or MetaCyc, so a group may be only a fragment of its pathway.

- 4-aminobenzoate-glutamate + H2O + H+ <-> 4-Aminobenzoate + D-Glutamate in the cytosol. DACL, no gene assigned.
- 2 Amino 4 hydroxy 6 hydroxymethyl 7 8 dihydropteridine + 4-Aminobenzoate -> Dihydropteroate + H2O in the cytosol. Dihydropteroate synthase, encoded by k141_34_71. MetaNetX MNXR142732.
- Folate + H+ + NADH -> 7,8-Dihydrofolate + NAD+ in the cytosol. Dihydrofolate:NAD+ oxidoreductase (EC 1.5.1.3), encoded by k141_125_95. KEGG R02235; MetaNetX MNXR97399.
- Dihydroneopterin -> 2 Amino 4 hydroxy 6 hydroxymethyl 7 8 dihydropteridine + Glycolaldehyde in the cytosol. Dihydroneopterin aldolase, encoded by k141_109_12 or k141_125_21. MetaNetX MNXR138235.
- Folate + 2 H+ + 2 NADH -> 2 NAD+ + 5,6,7,8-Tetrahydrofolate in the cytosol. 5,6,7,8-Tetrahydrofolate:NAD+ oxidoreductase (EC 1.5.1.3), encoded by k141_125_95. KEGG R00937; MetaNetX MNXR104809.
- Folate + 2 H+ + 2 NADPH -> 2 NADP+ + 5,6,7,8-Tetrahydrofolate in the cytosol. 5,6,7,8-Tetrahydrofolate:NADP+ oxidoreductase (EC 1.5.1.3), encoded by k141_125_95. KEGG R00940; MetaNetX MNXR104810.